One subsystem of Lactobacillus sp. HMSC073D04 (Tjmoutinho/Lactobacillus), a genome-scale metabolic model of Lactobacillus sp. HMSC073D04: 18 reactions and 26 genes.
The model file names no subsystems; reactions are grouped by the subsystem or pathway that their identifiers have in BiGG, VMH, KEGG or MetaCyc, so a group may be only a fragment of its pathway.

reaction | equation | compartment | EC | gene rule | PMID
beta-D-Glucose:NAD+ 1-oxoreductase | NAD + beta-D-Glucose <=> NADH + H+ + Gluconolactone | cytosol | 1.1.1.118, 1.1.1.47 | 1739528_._3_._peg_._604 or 1739528_._3_._peg_._604 | -
beta-D-Glucose:NADP+ 1-oxoreductase | NADP + beta-D-Glucose <=> NADPH + H+ + Gluconolactone | cytosol | 1.1.1.119, 1.1.1.47 | 1739528_._3_._peg_._604 or 1739528_._3_._peg_._604 | -
ATP:D-ribose 5-phosphotransferase | ATP + D-Ribose <=> ADP + H+ + ribose-5-phosphate | cytosol | 2.7.1.15 | 1739528_._3_._peg_._127 | -
ATP:D-ribose-5-phosphate diphosphotransferase | ATP + ribose-5-phosphate <=> AMP + H+ + PRPP | cytosol | 2.7.6.1 | 1739528_._3_._peg_._1621 or 1739528_._3_._peg_._2091 | -
D-Ribose 1,5-phosphomutase | Ribose 1-phosphate <=> ribose-5-phosphate | cytosol | 5.4.2.2, 5.4.2.7 | (1739528_._3_._peg_._2739 or 1739528_._3_._peg_._70) or 1739528_._3_._peg_._952 | -
ATP:2-dehydro-3-deoxy-D-gluconate 6-phosphotransferase | ATP + 2-keto-3-deoxygluconate <=> ADP + H+ + 2-Keto-3-deoxy-6-phosphogluconate | cytosol | 2.7.1.178, 2.7.1.45 | 1739528_._3_._peg_._118 or 1739528_._3_._peg_._2868 | -
2-dehydro-3-deoxy-D-gluconate-6-phosphate D-glyceraldehyde-3-phosphate-lyase | 2-Keto-3-deoxy-6-phosphogluconate <=> Pyruvate + Glyceraldehyde3-phosphate | cytosol | 4.1.2.-, 4.1.2.14 | (1739528_._3_._peg_._1469 or 1739528_._3_._peg_._1470 or 1739528_._3_._peg_._1511 or 1739528_._3_._peg_._323 or 1739528_._3_._peg_._331) and (1739528_._3_._peg_._1470 or 1739528_._3_._peg_._1511 or 1739528_._3_._peg_._323) | -
sedoheptulose-7-phosphate:D-glyceraldehyde-3-phosphate glyceronetransferase | Glyceraldehyde3-phosphate + Sedoheptulose7-phosphate <=> D-fructose-6-phosphate + D-Erythrose4-phosphate | cytosol | 2.2.1.2 | 1739528_._3_._peg_._841 | -
2-deoxy-D-ribose-5-phosphate acetaldehyde-lyase (D-glyceraldehyde-3-phosphate-forming) | deoxyribose-5-phosphate <=> Acetaldehyde + Glyceraldehyde3-phosphate | cytosol | 4.1.2.4 | 1739528_._3_._peg_._284 or 1739528_._3_._peg_._69 | -
ATP:(R)-glycerate 2-phosphotransferase | ATP + Glycerate <=> ADP + H+ + 2-Phospho-D-glycerate | cytosol | 2.7.1.-, 2.7.1.165, 2.7.1.31 | 1739528_._3_._peg_._2038 | -
2-Deoxy-D-ribose 1-phosphate 1,5-phosphomutase | deoxyribose-1-phosphate <=> deoxyribose-5-phosphate | cytosol | 5.4.2.7 | 1739528_._3_._peg_._2739 or 1739528_._3_._peg_._70 | -
Deoxyribokinase | ADP + H+ + deoxyribose-5-phosphate <=> ATP + Thyminose | cytosol | 2.7.1.15 | 1739528_._3_._peg_._127 | -
ATP:D-Gluconate 6-phosphotransferase | ATP + GLCN <=> ADP + H+ + 6-Phospho-D-gluconate | cytosol | 2.7.1.12 | 1739528_._3_._peg_._2334 or 1739528_._3_._peg_._2334 | -
6-Phospho-D-gluconate:NADP+ 2-oxidoreductase (decarboxylating) | NADP + 6-Phospho-D-gluconate => NADPH + CO2 + D-Ribulose5-phosphate | cytosol | 1.1.1.351, 1.1.1.44 | 1739528_._3_._peg_._1928 or 1739528_._3_._peg_._2333 | -
D-Ribulose-5-phosphate 3-epimerase | D-Ribulose5-phosphate <=> D-Xylulose5-phosphate | cytosol | 5.1.3.1 | 1739528_._3_._peg_._1867 or 1739528_._3_._peg_._508 | -
D-Xylulose 5-phosphate D-glyceraldehyde-3-phosphate-lyase (adding phosphate; acetyl-phosphate-forming) | Phosphate + D-Xylulose5-phosphate => H2O + Glyceraldehyde3-phosphate + Acetylphosphate | cytosol | 4.1.2.22, 4.1.2.9 | 1739528_._3_._peg_._2262 | -
beta-D-Glucose-6-phosphate:NADP+ 1-oxoreductase | NADP + beta-D-Glucose 6-phosphate <=> NADPH + H+ + 6-phospho-D-glucono-1-5-lactone | cytosol | 1.1.1.49 | 1739528_._3_._peg_._2947 | -
6-Phospho-D-glucono-1,5-lactone lactonohydrolase | H2O + 6-phospho-D-glucono-1-5-lactone => H+ + 6-Phospho-D-gluconate | cytosol | 3.1.1.31 | 1739528_._3_._peg_._1080 | -

Genes: 1739528_._3_._peg_._604, 1739528_._3_._peg_._1469, 1739528_._3_._peg_._1470, 1739528_._3_._peg_._1511, 1739528_._3_._peg_._323, 1739528_._3_._peg_._331, 1739528_._3_._peg_._127, 1739528_._3_._peg_._118, 1739528_._3_._peg_._2868, 1739528_._3_._peg_._1867, 1739528_._3_._peg_._508, 1739528_._3_._peg_._2038, 1739528_._3_._peg_._1080, 1739528_._3_._peg_._841, 1739528_._3_._peg_._2739, 1739528_._3_._peg_._70, 1739528_._3_._peg_._284, 1739528_._3_._peg_._69, 1739528_._3_._peg_._1621, 1739528_._3_._peg_._2091, 1739528_._3_._peg_._1928, 1739528_._3_._peg_._2333, 1739528_._3_._peg_._2262, 1739528_._3_._peg_._2334, 1739528_._3_._peg_._2947, 1739528_._3_._peg_._952

Subsystem: Pentose phosphate pathway